JB_bin_30_pep (JianfengLiu1/Biohydrogen_GEMs_iMeta): Cofactor and Prosthetic Group Metabolism
Organism: an organism or community that the file does not name
11 reactions and 8 genes.
The model file names no subsystems; reactions are grouped by the subsystem or pathway that their identifiers have in BiGG, VMH, KEGG or MetaCyc, so a group may be only a fragment of its pathway.

1. Aminopyrimidine aminohydrolase (AMPAH)
   H2O + Thiamin => 4-Amino-5-hydroxymethyl-2-methylpyrimidine + 4-Methyl-5-(2-hydroxyethyl)-thiazole + H+  (cytosol)

2. ATP:GTP 3'-diphosphotransferase (GTPDPK_1), EC 2.7.6.5
   ATP + GTP => AMP + Guanosine 3'-diphosphate 5'-triphosphate + H+  (cytosol)
   Genes: JB_bin_30_GM001045

3. Nucleotide phosphatase (NP1_1)
   Nicotinate D-ribonucleoside + Phosphate <=> Nicotinate + Alpha-D-Ribose 1-phosphate + H+  (cytosol)

4. Pantothenate synthase (PANTS_1)
   Beta-Alanine + ATP + (R)-Pantoate => AMP + (R)-Pantothenate + Diphosphate + H+  (cytosol)
   Genes: JB_bin_30_GM001402

5. Pantothenate kinase (PNTK_1)
   ATP + (R)-Pantothenate => D-4'-Phosphopantothenate + ADP + H+  (cytosol)

6. Phosphopantothenate-cysteine ligase (PPNCL2_1)
   D-4'-Phosphopantothenate + CTP + L-Cysteine => N-((R)-4-Phosphopantothenoyl)-L-cysteine + CMP + Diphosphate + H+  (cytosol)
   Genes: JB_bin_30_GM001371

7. Superoxide dismutase (SPODM_1)
   2 Superoxide anion + 2 H+ => Hydrogen peroxide + O2  (cytosol)
   Genes: JB_bin_30_GM000415

8. Hydrogen peroxide reductase (thioredoxin) (THIORDXi), EC 1.11.1.15, 1.11.1.16
   Hydrogen peroxide + Reduced thioredoxin => 2 H2O + Oxidized thioredoxin  (cytosol)
   Genes: JB_bin_30_GM000240 or JB_bin_30_GM000744 or (JB_bin_30_GM000240 and JB_bin_30_GM000744)

9. Glycine-cleavage complex (GCCa_1)
   GcvH N6-(lipoyl)lysine + Glycine + H+ => CO2 + S-Aminomethyldihydrolipoylprotein (gcvH)  (cytosol)
   Genes: JB_bin_30_GM000727

10. Glycine cleavage complex (GCCb_1)
   S-Aminomethyldihydrolipoylprotein (gcvH) + 5,6,7,8-Tetrahydrofolate => Dihydrolipolprotein (gcvH) + 5,10-Methylenetetrahydrofolate + Ammonium  (cytosol)
   Genes: JB_bin_30_GM000727 and JB_bin_30_GM000776

11. Glycine-cleavage complex (GCCc_1)
   Dihydrolipolprotein (gcvH) + NAD+ <=> GcvH N6-(lipoyl)lysine + H+ + NADH  (cytosol)
   Genes: JB_bin_30_GM000727